One subsystem of P. pastoris model iMT1026 v3 (Ampholyt/ppa-yli-comparison), a genome-scale metabolic model of Komagataella phaffii GS115: 13 reactions and 19 genes.

- (GlcNAc)2(Man)9(Asn)1 -> 9 Mannan + 2 Chitin (monomer) in the Golgi Apparatus. N-glycan contribution to mannan and chitin, no gene assigned.
- (Man)3 (Ser/Thr)1 -> 3 Mannan in the Golgi Apparatus. O-glycan contribution to mannan, no gene assigned.
- H2O + Trehalose -> 2 D-Glucose in the vacuole. alpha,alpha-trehalase (vacuolar) (EC 3.2.1.28), no gene assigned.
- UDP-glucose -> H+ + UDP + 1,6-beta-D-Glucan in the cytosol. 1,6-beta-glucan synthase, encoded by PAS_chr4_0508 or PAS_chr3_0929.
- H2O + Glycogen -> D-Glucose in the vacuole. glucan 1,4-alpha-glucosidase, vacuole, encoded by PAS_chr4_0579.
- H2O + Trehalose -> 2 D-Glucose in the extracellular space. alpha,alpha-trehalase, extracellular (EC 3.2.1.28), encoded by PAS_chr4_0342.
- UDP-glucose -> H+ + UDP + 1,3-beta-D-Glucan in the cytosol. 1,3-beta-glucan synthase (EC 2.4.1.34), encoded by PAS_chr3_0306 or (PAS_chr1-3_0225 and PAS_chr3_0602) or (PAS_chr2-1_0263 and PAS_chr3_0602) or (PAS_chr2-1_0661 and PAS_chr3_0602) or PAS_chr1-3_0226 or PAS_chr3_0184.
- UDP-glucose -> H+ + UDP + Glycogen in the cytosol. glycogen synthase (UDPGlc) (EC 2.4.1.11), encoded by PAS_chr4_0847 or PAS_chr3_0781.
- H2O + Glycogen -> D-Glucose in the cytosol. glucan 1,4-alpha-glucosidase (EC 3.2.1.33), encoded by PAS_chr4_0579 or PAS_chr2-2_0437.
- Phosphate + Glycogen -> alpha-D-Glucose 1-phosphate in the cytosol. glycogen phosphorylase (EC 2.4.1.1), encoded by PAS_chr2-1_0173.
- UDP-glucose + alpha-D-Glucose 6-phosphate -> H+ + UDP + alpha,alpha'-Trehalose 6-phosphate in the cytosol. alpha,alpha-trehalose-phosphate synthase (UDP-forming) (EC 2.4.1.15), encoded by PAS_c131_0017 and PAS_chr1-3_0054 and PAS_chr2-1_0739.
- H2O + alpha,alpha'-Trehalose 6-phosphate -> Phosphate + Trehalose in the cytosol. trehalose-phosphatase (EC 3.1.3.12), encoded by PAS_c131_0017 and PAS_chr1-3_0054 and PAS_chr2-1_0739.
- H2O + Trehalose -> 2 D-Glucose in the cytosol. alpha,alpha-trehalase (EC 3.2.1.28), encoded by PAS_chr4_0816.

Genes: PAS_chr4_0508, PAS_chr3_0929, PAS_chr4_0579, PAS_chr4_0342, PAS_chr3_0306, PAS_chr1-3_0225, PAS_chr3_0602, PAS_chr2-1_0263, PAS_chr2-1_0661, PAS_chr1-3_0226, PAS_chr3_0184, PAS_chr2-2_0437, PAS_chr2-1_0173, PAS_chr4_0847, PAS_chr3_0781, PAS_c131_0017, PAS_chr1-3_0054, PAS_chr2-1_0739, PAS_chr4_0816

Subsystem: Carbohydrate metabolism